SRR9220375.asm1 (Gibbons-Lab/2021_microbiome_course_data): Transport, Inner Membrane (part 1 of 3)
Organism: an organism or community that the file does not name
416 reactions and 349 genes.
The model file names no subsystems; reactions are grouped by the subsystem or pathway that their identifiers have in BiGG, VMH, KEGG or MetaCyc, so a group may be only a fragment of its pathway.

1. 1,2 diacylglycerol transport via flipping (periplasm to cytoplasm, n-C14:0) (12DGR140tipp)
   1,2-Diacyl-sn-glycerol (ditetradecanoyl, n-C14:0) [periplasm] → 1,2-Diacyl-sn-glycerol (ditetradecanoyl, n-C14:0) [cytosol]
   MetaNetX MNXR94676

2. 1,2 diacylglycerol transport via flipping (periplasm to cytoplasm, n-C16:0) (12DGR160tipp)
   1,2-Diacyl-sn-glycerol (dihexadecanoyl, n-C16:0) [periplasm] → 1,2-Diacyl-sn-glycerol (dihexadecanoyl, n-C16:0) [cytosol]
   MetaNetX MNXR94678

3. 1,2 diacylglycerol transport via flipping (periplasm to cytoplasm, n-C18:0) (12DGR180tipp)
   1,2-Diacyl-sn-glycerol (dioctadecanoyl, n-C18:0) [periplasm] → 1,2-Diacyl-sn-glycerol (dioctadecanoyl, n-C18:0) [cytosol]
   MetaNetX MNXR94680

4. 1,2 diacylglycerol transport via flipping (periplasm to cytoplasm, n-C18:1) (12DGR181tipp)
   1,2-Diacyl-sn-glycerol (dioctadec-11-enoyl, n-C18:1) [periplasm] → 1,2-Diacyl-sn-glycerol (dioctadec-11-enoyl, n-C18:1) [cytosol]
   MetaNetX MNXR94681

5. (R)-Propane-1,2-diol facilitated transport (periplasm) (12PPDRtpp)
   (R)-Propane-1,2-diol [periplasm] ⇌ (R)-Propane-1,2-diol [cytosol]
   Genes: k141_685_72
   MetaNetX MNXR94683

6. (S)-Propane-1,2-diol facilitated transport (periplasm) (12PPDStpp)
   (S)-Propane-1,2-diol [periplasm] ⇌ (S)-Propane-1,2-diol [cytosol]
   Genes: k141_685_72
   MetaNetX MNXR94684

7. 1,4-alpha-D-glucan transport via ABC system (periplasm) (14GLUCANabcpp)
   1,4-alpha-D-glucan [periplasm] + ATP [cytosol] + H2O [cytosol] → 1,4-alpha-D-glucan [cytosol] + ADP [cytosol] + H+ [cytosol] + Phosphate [cytosol]
   Genes: k141_925_114 and k141_925_115 and k141_925_116 and k141_925_117
   MetaNetX MNXR94693

8. 2,3-diaminopropionate transport in via proton symport (23DAPPAt2pp)
   2,3-diaminopropionate [periplasm] + H+ [periplasm] → 2,3-diaminopropionate [cytosol] + H+ [cytosol]
   MetaNetX MNXR94727

9. 2 5 diketo D gluconate transport via proton symport  reversible  periplasm (25DKGLCNt2rpp)
   2,5-diketo-D-gluconate [periplasm] + H+ [periplasm] → 2,5-diketo-D-gluconate [cytosol] + H+ [cytosol]

10. 2-Acyl-sn-glycero-3-phosphatidate (n-C12:0) transporter via facilitated diffusion (periplasm) (2AGPA120tipp)
   2-dodecanoyl-sn-glycerol 3-phosphate [periplasm] → 2-dodecanoyl-sn-glycerol 3-phosphate [cytosol]
   Genes: k141_695_115
   MetaNetX MNXR94743

11. 2-Acyl-sn-glycero-3-phosphatidate (n-C14:1) transporter via facilitated diffusion (periplasm) (2AGPA141tipp)
   2-tetradec-7-enoyl-sn-glycerol 3-phosphate [periplasm] → 2-tetradec-7-enoyl-sn-glycerol 3-phosphate [cytosol]
   Genes: k141_695_115
   MetaNetX MNXR94745

12. 2-Acyl-sn-glycero-3-phosphatidate (n-C16:1) transporter via facilitated diffusion (periplasm) (2AGPA161tipp)
   2-hexadec-9-enoyl-sn-glycerol 3-phosphate [periplasm] → 2-hexadec-9-enoyl-sn-glycerol 3-phosphate [cytosol]
   Genes: k141_695_115
   MetaNetX MNXR94747

13. 2-Acyl-sn-glycero-3-phosphoethanolamine (n-C12:0) transporter via facilitated diffusion (periplasm) (2AGPE120tipp)
   2-Acyl-sn-glycero-3-phosphoethanolamine (n-C12:0) [periplasm] → 2-Acyl-sn-glycero-3-phosphoethanolamine (n-C12:0) [cytosol]
   Genes: k141_695_115
   MetaNetX MNXR94750

14. 2-Acyl-sn-glycero-3-phosphoethanolamine (n-C14:0) transporter via facilitated diffusion (periplasm) (2AGPE140tipp)
   2-Acyl-sn-glycero-3-phosphoethanolamine (n-C14:0) [periplasm] → 2-Acyl-sn-glycero-3-phosphoethanolamine (n-C14:0) [cytosol]
   Genes: k141_695_115
   MetaNetX MNXR94751

15. 2-Acyl-sn-glycero-3-phosphoethanolamine (n-C14:1) transporter via facilitated diffusion (periplasm) (2AGPE141tipp)
   2-Acyl-sn-glycero-3-phosphoethanolamine (n-C14:1) [periplasm] → 2-Acyl-sn-glycero-3-phosphoethanolamine (n-C14:1) [cytosol]
   Genes: k141_695_115
   MetaNetX MNXR94752

16. 2-Acyl-sn-glycero-3-phosphoethanolamine (n-C16:0) transporter via facilitated diffusion (periplasm) (2AGPE160tipp)
   2-Acyl-sn-glycero-3-phosphoethanolamine (n-C16:0) [periplasm] → 2-Acyl-sn-glycero-3-phosphoethanolamine (n-C16:0) [cytosol]
   Genes: k141_695_115
   MetaNetX MNXR94753

17. 2-Acyl-sn-glycero-3-phosphoethanolamine (n-C16:1) transporter via facilitated diffusion (periplasm) (2AGPE161tipp)
   2-Acyl-sn-glycero-3-phosphoethanolamine (n-C16:1) [periplasm] → 2-Acyl-sn-glycero-3-phosphoethanolamine (n-C16:1) [cytosol]
   Genes: k141_695_115
   MetaNetX MNXR94754

18. 2-Acyl-sn-glycero-3-phosphoethanolamine (n-C18:0) transporter via facilitated diffusion (periplasm) (2AGPE180tipp)
   2-Acyl-sn-glycero-3-phosphoethanolamine (n-C18:0) [periplasm] → 2-Acyl-sn-glycero-3-phosphoethanolamine (n-C18:0) [cytosol]
   Genes: k141_695_115
   MetaNetX MNXR94755

19. 2-Acyl-sn-glycero-3-phosphoethanolamine (n-C18:1) transporter via facilitated diffusion (periplasm) (2AGPE181tipp)
   2-Acyl-sn-glycero-3-phosphoethanolamine (n-C18:1) [periplasm] → 2-Acyl-sn-glycero-3-phosphoethanolamine (n-C18:1) [cytosol]
   Genes: k141_695_115
   MetaNetX MNXR94756

20. 2-Acyl-sn-glycero-3-phosphoglycerol (n-C12:0) transporter via facilitated diffusion (periplasm) (2AGPG120tipp)
   2-Acyl-sn-glycero-3-phosphoglycerol (n-C12:0) [periplasm] → 2-Acyl-sn-glycero-3-phosphoglycerol (n-C12:0) [cytosol]
   Genes: k141_695_115
   MetaNetX MNXR94764

21. 2-Acyl-sn-glycero-3-phosphoglycerol (n-C14:0) transporter via facilitated diffusion (periplasm) (2AGPG140tipp)
   2-Acyl-sn-glycero-3-phosphoglycerol (n-C14:0) [periplasm] → 2-Acyl-sn-glycero-3-phosphoglycerol (n-C14:0) [cytosol]
   Genes: k141_695_115
   MetaNetX MNXR94765

22. 2-Acyl-sn-glycero-3-phosphoglycerol (n-C14:1) transporter via facilitated diffusion (periplasm) (2AGPG141tipp)
   2-Acyl-sn-glycero-3-phosphoglycerol (n-C14:1) [periplasm] → 2-Acyl-sn-glycero-3-phosphoglycerol (n-C14:1) [cytosol]
   Genes: k141_695_115
   MetaNetX MNXR94766

23. 2-Acyl-sn-glycero-3-phosphoglycerol (n-C16:0) transporter via facilitated diffusion (periplasm) (2AGPG160tipp)
   2-Acyl-sn-glycero-3-phosphoglycerol (n-C16:0) [periplasm] → 2-Acyl-sn-glycero-3-phosphoglycerol (n-C16:0) [cytosol]
   Genes: k141_695_115
   MetaNetX MNXR94767

24. 2-Acyl-sn-glycero-3-phosphoglycerol (n-C16:1) transporter via facilitated diffusion (periplasm) (2AGPG161tipp)
   2-Acyl-sn-glycero-3-phosphoglycerol (n-C16:1) [periplasm] → 2-Acyl-sn-glycero-3-phosphoglycerol (n-C16:1) [cytosol]
   Genes: k141_695_115
   MetaNetX MNXR94768

25. 2-Acyl-sn-glycero-3-phosphoglycerol (n-C18:0) transporter via facilitated diffusion (periplasm) (2AGPG180tipp)
   2-Acyl-sn-glycero-3-phosphoglycerol (n-C18:0) [periplasm] → 2-Acyl-sn-glycero-3-phosphoglycerol (n-C18:0) [cytosol]
   Genes: k141_695_115
   MetaNetX MNXR94769

26. 2-Acyl-sn-glycero-3-phosphoglycerol (n-C18:1) transporter via facilitated diffusion (periplasm) (2AGPG181tipp)
   2-Acyl-sn-glycero-3-phosphoglycerol (n-C18:1) [periplasm] → 2-Acyl-sn-glycero-3-phosphoglycerol (n-C18:1) [cytosol]
   Genes: k141_695_115
   MetaNetX MNXR94770

27. 2 ketogluconate transporter (2DHGLCNkt_tpp)
   2-Dehydro-D-gluconate [periplasm] + H+ [periplasm] → 2-Dehydro-D-gluconate [cytosol] + H+ [cytosol]
   Genes: k141_203_160
   MetaNetX MNXR94790

28. D Glycerate 2 phosphate phosphate antiporter periplasm (2PGt6pp)
   D-Glycerate 2-phosphate [periplasm] + Phosphate [cytosol] → D-Glycerate 2-phosphate [cytosol] + Phosphate [periplasm]
   Genes: k141_550_7
   MetaNetX MNXR94825

29. H+/Isovalerate symport (periplasm) (3MBt2pp)
   3-Methylbutanoic acid [periplasm] + H+ [periplasm] → 3-Methylbutanoic acid [cytosol] + H+ [cytosol]
   Genes: k141_925_67
   MetaNetX MNXR94916

30. Na+/Isovalerate symport (periplasm) (3MBt4pp)
   3-Methylbutanoic acid [periplasm] + Sodium [periplasm] → 3-Methylbutanoic acid [cytosol] + Sodium [cytosol]
   Genes: k141_925_67
   MetaNetX MNXR94917

31. 3OXOADPt LPAREN pp RPAREN (3OXOADPt_pp)
   3-Oxoadipate [periplasm] + H+ [periplasm] → 3-Oxoadipate [cytosol] + H+ [cytosol]
   Genes: k141_550_317
   MetaNetX MNXR94969

32. 3 Phospho D glycerate phosphate antiporter periplasm (3PGt6pp)
   3-Phospho-D-glycerate [periplasm] + Phosphate [cytosol] → 3-Phospho-D-glycerate [cytosol] + Phosphate [periplasm]
   Genes: k141_550_7
   MetaNetX MNXR94972

33. P-aminobenzoyl glutamate:H+ symporter (4ABZGLUtr)
   4-aminobenzoyl-glutamate [periplasm] + H+ [periplasm] → 4-aminobenzoyl-glutamate [cytosol] + H+ [cytosol]

34. 4 hydroxyphenylacetate transport in via proton symport periplasm (4HOXPACt2pp)
   4-Hydroxyphenylacetate [periplasm] + H+ [periplasm] → 4-Hydroxyphenylacetate [cytosol] + H+ [cytosol]
   Genes: k141_550_14 or k141_695_210
   MetaNetX MNXR95020

35. 4 hydroxyphenylacetate transport in via proton symport periplasm (4HOXPACt2pp_1)
   4 Hydroxyphenylacetic acid C8H8O3 [periplasm] + H+ [periplasm] → 4 Hydroxyphenylacetic acid C8H8O3 [cytosol] + H+ [cytosol]
   Genes: k141_550_14
   MetaNetX MNXR137948

36. 4-hydroxy-L-threonine transport (4HTHRtrpp)
   4-Hydroxy-L-threonine [periplasm] + H+ [periplasm] → 4-Hydroxy-L-threonine [cytosol] + H+ [cytosol]
   Genes: k141_972_125
   MetaNetX MNXR95026

37. 4 Oxopentanoate transport via Na symport (4OXPTNtpp)
   4 Oxopentanoate [periplasm] + Sodium [periplasm] → 4 Oxopentanoate [cytosol] + Sodium [cytosol]
   Genes: k141_925_67

38. 5-Dehydro-D-gluconate transport via proton symport, reversible (periplasm) (5DGLCNt2rpp)
   5-Dehydro-D-gluconate [periplasm] + H+ [periplasm] → 5-Dehydro-D-gluconate [cytosol] + H+ [cytosol]
   Genes: k141_1334_14
   Rhea 28819, 28820; MetaNetX MNXR95066

39. 5-Methylthio-D-ribose transport via proton symport (periplasm) (5MTRtpp)
   5-Methylthio-D-ribose [periplasm] + H+ [periplasm] → 5-Methylthio-D-ribose [cytosol] + H+ [cytosol]
   MetaNetX MNXR95090

40. Acetoacetate transport via proton symport  (periplasm) (ACACt2pp)
   Acetoacetate [periplasm] + H+ [periplasm] → Acetoacetate [cytosol] + H+ [cytosol]
   Genes: k141_770_9
   MetaNetX MNXR95207

41. Acetaldehyde reversible transport (periplasm) (ACALDtpp)
   Acetaldehyde [periplasm] ⇌ Acetaldehyde [cytosol]
   Genes: none (spontaneous)
   MetaNetX MNXR95212

42. N-acetylneuraminate proton symport (periplasm) (ACNAMt2pp)
   N-Acetylneuraminate [periplasm] + H+ [periplasm] → N-Acetylneuraminate [cytosol] + H+ [cytosol]
   Genes: k141_972_218
   Rhea 28987, 28988; MetaNetX MNXR95291

43. Citrate transport via sodium symport  periplasm (ACONCt4pp)
   Cis-Aconitate [periplasm] + Sodium [periplasm] → Cis-Aconitate [cytosol] + Sodium [cytosol]
   Genes: k141_1374_79

44. Cisaconitate transport periplasm (ACONCtupp)
   Cis-Aconitate [periplasm] → Cis-Aconitate [cytosol]
   Genes: k141_1374_79
   MetaNetX MNXR95381

45. O-Acetyl-L-serine export via facilitated transport (ACSERtpp)
   O-Acetyl-L-serine [cytosol] → O-Acetyl-L-serine [periplasm]
   Genes: k141_1206_30 or k141_550_308
   Rhea 29659, 29660; MetaNetX MNXR95416

46. Acetate reversible transport via proton symport (periplasm) (ACt2rpp)
   Acetate [periplasm] + H+ [periplasm] → Acetate [cytosol] + H+ [cytosol]
   Genes: k141_1531_43 or k141_925_67
   MetaNetX MNXR95429

47. Na+/Acetate symport (periplasm) (ACt4pp)
   Acetate [periplasm] + Sodium [periplasm] → Acetate [cytosol] + Sodium [cytosol]
   Genes: k141_925_67
   MetaNetX MNXR95430

48. Acetate transport in via proton symport (ACt5pp)
   Acetate [periplasm] + 2 H+ [periplasm] → Acetate [cytosol] + 2 H+ [cytosol]
   Genes: k141_105_12

49. Adenine transport via proton symport (reversible) (periplasm) (ADEt2rpp)
   Adenine [periplasm] + H+ [periplasm] → Adenine [cytosol] + H+ [cytosol]
   Genes: k141_203_115 or k141_203_136 or k141_203_182
   Rhea 28719, 28720; MetaNetX MNXR95446

50. Adenosine transport in via proton symport (periplasm) (ADNt2pp)
   Adenosine [periplasm] + H+ [periplasm] → Adenosine [cytosol] + H+ [cytosol]
   Genes: k141_550_152 or k141_695_6
   Rhea 29987, 29988; MetaNetX MNXR95461

51. AEP transport via ABC system periplasm (AEPabcpp)
   2-Aminoethylphosphonate [periplasm] + ATP [cytosol] + H2O [cytosol] → 2-Aminoethylphosphonate [cytosol] + ADP [cytosol] + H+ [cytosol] + Phosphate [cytosol]
   Genes: k141_550_174 or (k141_1592_86 and k141_972_196) or (k141_925_22 and k141_925_23 and k141_925_24)
   Rhea 32775, 32776; MetaNetX MNXR95498

52. Aminoimidazole riboside facilitated transport periplasm (AIRStpp)
   Aminoimidazole-riboside [periplasm] ⇌ Aminoimidazole-riboside [cytosol]
   MetaNetX MNXR95648

53. 2-oxoglutarate reversible transport via symport (periplasm) (AKGt2rpp)
   2-Oxoglutarate [periplasm] + H+ [periplasm] → 2-Oxoglutarate [cytosol] + H+ [cytosol]
   Genes: k141_550_317
   Rhea 29011, 29012; MetaNetX MNXR95661

54. D-alanyl-D-alanine (DalaDala) transport via ABC system (periplasm) (ALAALAabcpp)
   D-Alanyl-D-alanine [periplasm] + ATP [cytosol] + H2O [cytosol] → ADP [cytosol] + D-Alanyl-D-alanine [cytosol] + H+ [cytosol] + Phosphate [cytosol]
   Genes: (k141_203_6 and k141_368_185 and k141_368_28 and k141_925_53) or (k141_368_185 and k141_368_28 and k141_368_61 and k141_925_53) or (k141_203_3 and k141_203_4 and k141_203_5 and k141_203_6 and k141_203_7) or (k141_203_6 and k141_368_185 and k141_368_28 and k141_368_61 and k141_925_53)
   MetaNetX MNXR95677

55. Allantoin transport in via proton symport (periplasm) (ALLTNt2rpp)
   Allantoin [periplasm] + H+ [periplasm] → Allantoin [cytosol] + H+ [cytosol]
   Genes: k141_452_9
   MetaNetX MNXR95770

56. D-allose transport via ABC system (periplasm) (ALLabcpp)
   D-Allose [periplasm] + ATP [cytosol] + H2O [cytosol] → ADP [cytosol] + D-Allose [cytosol] + H+ [cytosol] + Phosphate [cytosol]
   Genes: k141_925_39 and k141_925_40 and k141_925_41
   MetaNetX MNXR95775

57. Ampicilin transport  periplasm (APCtpp)
   Ampicillin [periplasm] → Ampicillin [cytosol]

58. L-asparagine reversible transport via proton symport (periplasm) (ASNt2rpp)
   L-Asparagine [periplasm] + H+ [periplasm] → L-Asparagine [cytosol] + H+ [cytosol]
   Genes: k141_957_26
   MetaNetX MNXR96066

59. Arsenite transporter via sodium antiport (periplasm) (ASO3t4pp)
   Arsenite [cytosol] + Sodium [periplasm] → Arsenite [periplasm] + Sodium [cytosol]
   MetaNetX MNXR96071

60. Arsenate reversible transport via symport (periplasm) (ASO4rt2rpp)
   Arsenate [periplasm] + H+ [periplasm] → Arsenate [cytosol] + H+ [cytosol]
   Genes: k141_229_32 or k141_648_55
   MetaNetX MNXR96074

61. L-aspartate transport via ABC system (periplasm) (ASPabcpp), EC 3.6.3.21
   L-Aspartate [periplasm] + ATP [cytosol] + H2O [cytosol] → ADP [cytosol] + L-Aspartate [cytosol] + H+ [cytosol] + Phosphate [cytosol]
   Genes: (k141_1592_277 and k141_1592_278 and k141_1592_279 and k141_1592_281) or (k141_1592_277 and k141_1592_278 and k141_1592_279 and k141_972_270) or (k141_972_267 and k141_972_268 and k141_972_269 and k141_972_270)
   Rhea 29039, 29040; MetaNetX MNXR96103

62. L-aspartate uptake via facillitated diffusion (ASPtpp)
   L-Aspartate [periplasm] ⇌ L-Aspartate [cytosol]
   Genes: k141_368_230

63. Succinate:aspartate antiporter (periplasm) (SUCASPtpp)
   L-Aspartate [periplasm] + Succinate [cytosol] ⇌ L-Aspartate [cytosol] + Succinate [periplasm]
   Genes: k141_1073_114 or k141_1592_309 or k141_925_6
   Rhea 29343, 29344; MetaNetX MNXR104611

64. Succinate transport via diffusion in (periplasm) (SUCCt1pp)
   Succinate [periplasm] ⇌ Succinate [cytosol]
   Genes: k141_368_230

65. Citrate transport via succinate antiport (periplasm) (CITt7pp)
   Citrate [periplasm] + Succinate [cytosol] → Citrate [cytosol] + Succinate [periplasm]
   Genes: k141_1592_318
   Rhea 28835, 28836; MetaNetX MNXR96752

66. Succinate transport via proton symport (2 H) (periplasm) (SUCCt2_2pp)
   2 H+ [periplasm] + Succinate [periplasm] → 2 H+ [cytosol] + Succinate [cytosol]
   Genes: k141_105_12 or k141_1531_43
   Rhea 29303, 29304; MetaNetX MNXR104620

67. Succinate:fumarate antiporter (periplasm) (SUCFUMtpp)
   Fumarate [periplasm] + Succinate [cytosol] ⇌ Fumarate [cytosol] + Succinate [periplasm]
   Genes: k141_1073_114 or k141_1592_309 or k141_925_6
   Rhea 29323, 29324; MetaNetX MNXR104633

68. Fumarate transport via diffusion in (periplasm) (FUMt1pp)
   Fumarate [periplasm] ⇌ Fumarate [cytosol]
   Genes: k141_368_230

69. Succintate transport via proton symport (3 H) (periplasm) (SUCCt2_3pp)
   3 H+ [periplasm] + Succinate [periplasm] → 3 H+ [cytosol] + Succinate [cytosol]
   Genes: k141_1073_114 or k141_925_6
   MetaNetX MNXR104621

70. Succinate:malate antiporter (periplasm) (SUCMALtpp)
   L-Malate [periplasm] + Succinate [cytosol] ⇌ L-Malate [cytosol] + Succinate [periplasm]
   Genes: k141_1073_114 or k141_1592_309 or k141_925_6
   Rhea 29327, 29328; MetaNetX MNXR97456

71. Succinate:D-tartrate antiporter (periplasm) (SUCTARTtpp)
   Succinate [cytosol] + D-tartrate [periplasm] ⇌ Succinate [periplasm] + D-tartrate [cytosol]
   Genes: k141_925_6
   Rhea 34763, 34764; MetaNetX MNXR104642

72. Tartrate/succinate antiporter (periplasm) (TARTRt7pp)
   Succinate [cytosol] + L-tartrate [periplasm] ⇌ Succinate [periplasm] + L-tartrate [cytosol]
   Genes: k141_972_76
   Rhea 29259, 29260; MetaNetX MNXR104723

73. D Tartrate facilitated transport periplasm (TARTRDtpp)
   D-tartrate [periplasm] ⇌ D-tartrate [cytosol]
   Genes: k141_1005_1
   Rhea 35199, 35200; MetaNetX MNXR104722

74. Aspartate transport via proton symport (2 H) (periplasm) (ASPt2_2pp)
   L-Aspartate [periplasm] + 2 H+ [periplasm] → L-Aspartate [cytosol] + 2 H+ [cytosol]
   Genes: k141_105_12
   Rhea 29287, 29288; MetaNetX MNXR96104

75. L-asparate transport via proton symport (3 H) (periplasm) (ASPt2_3pp)
   L-Aspartate [periplasm] + 3 H+ [periplasm] → L-Aspartate [cytosol] + 3 H+ [cytosol]
   Genes: k141_1073_114 or k141_925_6
   MetaNetX MNXR96105

76. L-aspartate transport in via proton symport (periplasm) (ASPt2pp)
   L-Aspartate [periplasm] + H+ [periplasm] → L-Aspartate [cytosol] + H+ [cytosol]
   Genes: k141_925_57
   MetaNetX MNXR96106

77. Beta-alanine transport in via proton symport (periplasm) (BALAt2pp)
   Beta-Alanine [periplasm] + H+ [periplasm] → Beta-Alanine [cytosol] + H+ [cytosol]
   Genes: k141_1073_40 or k141_1374_30 or k141_695_314
   Rhea 29459, 29460; MetaNetX MNXR96212

78. Bicarbonate transport via ABC system (periplasm) (BCT1_syn)
   ATP [cytosol] + H2O [cytosol] + Bicarbonate [periplasm] → ADP [cytosol] + H+ [cytosol] + Bicarbonate [cytosol] + Phosphate [cytosol]
   Genes: k141_1320_134
   MetaNetX MNXR96227

79. Biotin transport via proton symport (periplasm) (BTNt2ipp)
   Biotin [periplasm] + H+ [periplasm] → Biotin [cytosol] + H+ [cytosol]
   MetaNetX MNXR96334

80. Butanesulfonate transport via ABC system (periplasm) (BUTSO3abcpp)
   ATP [cytosol] + Butanesulfonate [periplasm] + H2O [cytosol] → ADP [cytosol] + Butanesulfonate [cytosol] + H+ [cytosol] + Phosphate [cytosol]
   Genes: k141_1320_134 or k141_368_551 or (k141_1320_134 and k141_368_553) or (k141_368_551 and k141_368_554) or (k141_1320_133 and k141_1320_134 and k141_1320_135) or (k141_368_551 and k141_368_553 and k141_368_554)
   MetaNetX MNXR96350

81. Butyrate transport via proton symport, reversible (periplasm) (BUTt2rpp)
   Butyrate (n-C4:0) [periplasm] + H+ [periplasm] → Butyrate (n-C4:0) [cytosol] + H+ [cytosol]
   Genes: k141_770_9 or k141_925_67
   MetaNetX MNXR96353

82. Butyrate transport via sodium symport (periplasm) (BUTt4pp)
   Butyrate (n-C4:0) [periplasm] + Sodium [periplasm] → Butyrate (n-C4:0) [cytosol] + Sodium [cytosol]
   Genes: k141_925_67
   MetaNetX MNXR96354

83. Benzyl alcohol transport in via proton symport (periplasm) (BZALCt2pp)
   Benzyl alcohol [periplasm] + H+ [periplasm] → Benzyl alcohol [cytosol] + H+ [cytosol]
   MetaNetX MNXR96360

84. Benzoate transport in via proton symport (periplasm) (BZt1pp)
   Benzoate [periplasm] + H+ [periplasm] → Benzoate [cytosol] + H+ [cytosol]
   Genes: k141_1320_140
   MetaNetX MNXR96371

85. Benzoate transport in via proton symport  2H (BZt2_pp)
   Benzoate [periplasm] + 2 H+ [periplasm] → Benzoate [cytosol] + 2 H+ [cytosol]
   Genes: k141_105_12

86. Calcium transport via ABC system (periplasm) (CA2abcpp), EC 3.6.3.8
   ATP [cytosol] + Calcium [periplasm] + H2O [cytosol] → ADP [cytosol] + Calcium [cytosol] + H+ [cytosol] + Phosphate [cytosol]
   Genes: k141_1073_11 or k141_285_1
   Rhea 18105, 18106; MetaNetX MNXR96434

87. Catechol transport via diffusion   periplasm (CATECHOLtpp)
   Catechol [periplasm] ⇌ Catechol [cytosol]
   MetaNetX MNXR96459

88. L-Cysteinylglycine (Cys-Gly) transport via ABC system (periplasm) (CGLYabcpp)
   ATP [cytosol] + Cys Gly [periplasm] + H2O [cytosol] → ADP [cytosol] + Cys Gly [cytosol] + H+ [cytosol] + Phosphate [cytosol]
   Genes: k141_203_3 and k141_203_4 and k141_203_5 and k141_203_6 and k141_203_7
   MetaNetX MNXR96656

89. Citrate transport via sodium symport  periplasm (CITt4pp_1)
   Citrate [periplasm] + Sodium [periplasm] → Citrate [cytosol] + Sodium [cytosol]
   Genes: k141_1374_79

90. Citrate proton symport periplasm (CITt_kt)
   Citrate [periplasm] + H+ [periplasm] → Citrate [cytosol] + H+ [cytosol]
   Genes: k141_550_317 or k141_685_110
   Rhea 32123, 32124; MetaNetX MNXR96746

91. Citrate transport periplasm (CITtupp)
   Citrate [periplasm] → Citrate [cytosol]
   Genes: k141_1374_79
   Rhea 33183, 33184; MetaNetX MNXR96756

92. Chloramphenicol transport via diffusion  periplasm to cytosol (CMt2ppi)
   Chloramphenicol [periplasm] → Chloramphenicol [cytosol]

93. CO2 transporter via diffusion (periplasm) (CO2tpp)
   CO2 [periplasm] ⇌ CO2 [cytosol]
   Genes: none (spontaneous)
   MetaNetX MNXR96810

94. Coprogen transport via ABC system (periplasm) (CPGNabcpp)
   ATP [cytosol] + Coprogen [periplasm] + H2O [cytosol] → ADP [cytosol] + Coprogen [cytosol] + H+ [cytosol] + Phosphate [cytosol]
   Genes: k141_1531_195 and k141_1531_196 and k141_1531_197
   MetaNetX MNXR96873

95. Creatine transport via proton symport  reversible  periplasm (CREATtpp)
   Creatine cytosol [periplasm] + H+ [periplasm] → Creatine cytosol [cytosol] + H+ [cytosol]
   Genes: k141_925_17

96. L-carnitine transport via ABC system (periplasm) (CRNabcpp)
   ATP [cytosol] + L-Carnitine [periplasm] + H2O [cytosol] → ADP [cytosol] + L-Carnitine [cytosol] + H+ [cytosol] + Phosphate [cytosol]
   Genes: (k141_1052_2 and k141_695_300) or (k141_770_104 and k141_770_105) or (k141_695_298 and k141_695_299 and k141_695_300)
   Rhea 38719, 38720; MetaNetX MNXR96905

97. L-carnitine outward transport (H+ antiport) (CRNt2rpp)
   L-Carnitine [periplasm] + H+ [periplasm] → L-Carnitine [cytosol] + H+ [cytosol]
   Genes: k141_925_17
   MetaNetX MNXR96907

98. Carnitine/butyrobetaine antiporter (periplasm) (CRNt7pp)
   L-Carnitine [periplasm] + Gamma-butyrobetaine [cytosol] → L-Carnitine [cytosol] + Gamma-butyrobetaine [periplasm]
   Genes: k141_1531_74
   Rhea 29427, 29428; MetaNetX MNXR96908

99. Cytosine transport in via proton symport (periplasm) (CSNt2pp)
   Cytosine [periplasm] + H+ [periplasm] → Cytosine [cytosol] + H+ [cytosol]
   Genes: k141_1320_153
   Rhea 29935, 29936; MetaNetX MNXR96929

100. Crotonobetaine transport via ABC system (periplasm) (CTBTabcpp)
   ATP [cytosol] + Crotonobetaine [periplasm] + H2O [cytosol] → ADP [cytosol] + Crotonobetaine [cytosol] + H+ [cytosol] + Phosphate [cytosol]
   Genes: k141_695_298 and k141_695_299 and k141_695_300
   MetaNetX MNXR96938

101. Cronobetaine outward transport (H+ antiport) (CTBTt2rpp)
   Crotonobetaine [periplasm] + H+ [periplasm] ⇌ Crotonobetaine [cytosol] + H+ [cytosol]
   Genes: k141_925_17
   MetaNetX MNXR96939

102. Copper transport via ABC system (periplasm) (CUabcpp), EC 3.6.3.4
   ATP [cytosol] + Copper [periplasm] + H2O [cytosol] → ADP [cytosol] + Copper [cytosol] + H+ [cytosol] + Phosphate [cytosol]
   Genes: k141_1320_17 or (k141_1206_357 and k141_368_316)
   Rhea 10376, 10377; MetaNetX MNXR96952

103. Cyanate transport via proton symport  periplasm (CYANt2pp)
   Hydrogen cyanide [periplasm] + H+ [periplasm] → Hydrogen cyanide [cytosol] + H+ [cytosol]
   Genes: k141_1206_292

104. Cyanate transport via proton symport (periplasm) (CYNTt2pp)
   Cyanate [periplasm] + H+ [periplasm] → Cyanate [cytosol] + H+ [cytosol]
   Rhea 29231, 29232; MetaNetX MNXR96962

105. D-cysteine uptake via ABC system (periplasm) (CYSDabcpp)
   ATP [cytosol] + D-Cysteine [periplasm] + H2O [cytosol] → ADP [cytosol] + D-Cysteine [cytosol] + H+ [cytosol] + Phosphate [cytosol]
   MetaNetX MNXR96996

106. Cytidine transport in via proton symport (periplasm) (CYTDt2pp)
   Cytidine [periplasm] + H+ [periplasm] → Cytidine [cytosol] + H+ [cytosol]
   Genes: k141_550_152 or k141_695_6
   Rhea 29983, 29984; MetaNetX MNXR97044

107. Co transport via diffusion (periplasm to cytosol) (Cotpp)
   Carbon monoxide [periplasm] ⇌ Carbon monoxide [cytosol]
   Genes: none (spontaneous)
   MetaNetX MNXR96863

108. Deoxyadenosine transport in via proton symport (periplasm) (DADNt2pp)
   Deoxyadenosine [periplasm] + H+ [periplasm] → Deoxyadenosine [cytosol] + H+ [cytosol]
   Genes: k141_550_152 or k141_695_6
   Rhea 29979, 29980; MetaNetX MNXR97080

109. D-alanine transport via ABC peptide transporter (DALAabcpp)
   D-Alanine [periplasm] + ATP [cytosol] + H2O [cytosol] → ADP [cytosol] + D-Alanine [cytosol] + H+ [cytosol] + Phosphate [cytosol]
   Genes: k141_229_67 and k141_229_72 and k141_229_73 and k141_229_74 and k141_229_75

110. D-alanine transport in via proton symport (periplasm) (DALAt2pp)
   D-Alanine [periplasm] + H+ [periplasm] → D-Alanine [cytosol] + H+ [cytosol]
   Genes: k141_1073_40 or k141_1374_30
   Rhea 28903, 28904; MetaNetX MNXR97135

111. M-diaminopimelic acid ABC transport (periplasm) (DAPabcpp)
   Meso-2,6-Diaminoheptanedioate [periplasm] + ATP [cytosol] + H2O [cytosol] → Meso-2,6-Diaminoheptanedioate [cytosol] + ADP [cytosol] + H+ [cytosol] + Phosphate [cytosol]
   Genes: k141_606_113
   MetaNetX MNXR97146

112. Deoxycytidine transport in via proton symport (periplasm) (DCYTt2pp)
   Deoxycytidine [periplasm] + H+ [periplasm] → Deoxycytidine [cytosol] + H+ [cytosol]
   Genes: k141_550_152 or k141_695_6
   Rhea 29975, 29976; MetaNetX MNXR97209

113. 2-dehydro-3-deoxy-D-gluconate transport via proton symport, reversible (periplasm) (DDGLCNt2rpp)
   2-Dehydro-3-deoxy-D-gluconate [periplasm] + H+ [periplasm] → 2-Dehydro-3-deoxy-D-gluconate [cytosol] + H+ [cytosol]
   Genes: k141_685_54
   Rhea 29943, 29944; MetaNetX MNXR138207

114. Deoxyguanosine transport in via proton symport (periplasm) (DGSNt2pp)
   Deoxyguanosine [periplasm] + H+ [periplasm] → Deoxyguanosine [cytosol] + H+ [cytosol]
   Genes: k141_695_6
   MetaNetX MNXR97325

115. Deoxyinosine transport in via proton symport (periplasm) (DINSt2pp)
   Deoxyinosine [periplasm] + H+ [periplasm] → Deoxyinosine [cytosol] + H+ [cytosol]
   Genes: k141_695_6
   Rhea 29971, 29972; MetaNetX MNXR97465

116. Deoxy D ribose transport via proton symport periplasm (DRIBtpp)
   Deoxyribose [periplasm] + H+ [periplasm] → Deoxyribose [cytosol] + H+ [cytosol]
   Genes: k141_1334_45
   MetaNetX MNXR97784

117. D-serine transport in via proton symport (periplasm) (DSERt2pp)
   H+ [periplasm] + D-Serine [periplasm] → H+ [cytosol] + D-Serine [cytosol]
   Genes: k141_1073_40 or k141_1374_30
   MetaNetX MNXR97798

118. Deoxyuridine transport in via proton symport (periplasm) (DURIt2pp)
   Deoxyuridine [periplasm] + H+ [periplasm] → Deoxyuridine [cytosol] + H+ [cytosol]
   Genes: k141_550_152 or k141_695_6
   Rhea 29967, 29968; MetaNetX MNXR97820

119. 1-deoxy-d-xyluose transport (DXYLUDtpp)
   1-deoxy-D-xylulose [periplasm] + H+ [periplasm] → 1-deoxy-D-xylulose [cytosol] + H+ [cytosol]
   MetaNetX MNXR97834

120. D-lactate transport via proton symport (periplasm) (D_LACt2pp)
   H+ [periplasm] + D-Lactate [periplasm] → H+ [cytosol] + D-Lactate [cytosol]
   Genes: k141_203_66 or k141_648_35
   MetaNetX MNXR97838

121. Ethanolamine transport in via proton symport (ETHAt2pp)
   Ethanolamine [periplasm] + H+ [periplasm] → Ethanolamine [cytosol] + H+ [cytosol]
   Genes: k141_550_193 or k141_86_2
   MetaNetX MNXR97975

122. Ethanesulfonate transport via ABC system (periplasm) (ETHSO3abcpp)
   ATP [cytosol] + Ethanesulfonate [periplasm] + H2O [cytosol] → ADP [cytosol] + Ethanesulfonate [cytosol] + H+ [cytosol] + Phosphate [cytosol]
   Genes: k141_1320_134 or k141_368_551 or (k141_1320_134 and k141_368_553) or (k141_368_551 and k141_368_554) or (k141_1320_133 and k141_1320_134 and k141_1320_135) or (k141_368_551 and k141_368_553 and k141_368_554)
   MetaNetX MNXR97977

123. Ethanol reversible transport via diffusion (periplasm) (ETOHtrpp)
   Ethanol [periplasm] ⇌ Ethanol [cytosol]
   Genes: none (spontaneous)
   Rhea 35267, 35268; MetaNetX MNXR97980

124. Fructose-6-phosphate transport via phosphate antiport (periplasm) (F6Pt6_2pp)
   D-Fructose 6-phosphate [periplasm] + 2 Phosphate [cytosol] → D-Fructose 6-phosphate [cytosol] + 2 Phosphate [periplasm]
   Genes: k141_203_138
   MetaNetX MNXR99079

125. Fatty-acid--CoA ligase (butanoate transport via vectoral Co-A coupling) (FACOAL40t2pp)
   ATP [cytosol] + Butyrate (n-C4:0) [periplasm] + Coenzyme A [cytosol] + H+ [periplasm] → AMP [cytosol] + Butanoyl-CoA [cytosol] + H+ [cytosol] + Diphosphate [cytosol]
   Genes: k141_1531_71
   MetaNetX MNXR99201

126. Fatty-acid--CoA ligase (isovalerate transport via vectoral Co-A coupling) (FACOAL50It2pp)
   3-Methylbutanoic acid [periplasm] + ATP [cytosol] + Coenzyme A [cytosol] + H+ [periplasm] → AMP [cytosol] + H+ [cytosol] + Isovaleryl-CoA [cytosol] + Diphosphate [cytosol]
   Genes: k141_1531_71
   MetaNetX MNXR99202

127. Fatty-acid--CoA ligase (pentanoate / valerate transport via vectoral Co-A coupling) (FACOAL50t2pp)
   ATP [cytosol] + Coenzyme A [cytosol] + H+ [periplasm] + Pentanoate [periplasm] → AMP [cytosol] + H+ [cytosol] + Diphosphate [cytosol] + Pentanoyl-CoA [cytosol]
   Genes: k141_1206_302 or k141_1531_71 or k141_847_5
   MetaNetX MNXR99203

128. FAD transporter, periplasm (FADt)
   Flavin adenine dinucleotide oxidized [cytosol] → Flavin adenine dinucleotide oxidized [periplasm]
   Genes: k141_117_23

129. Formaldehyde transport via diffusion (periplasm) (FALDtpp)
   Formaldehyde [periplasm] ⇌ Formaldehyde [cytosol]
   Genes: none (spontaneous)
   MetaNetX MNXR99238

130. Iron (III) transport via ABC system (GTP) (periplasm) (FE3Gabcpp)
   Iron (Fe3+) [periplasm] + GTP [cytosol] + H2O [cytosol] → Iron (Fe3+) [cytosol] + GDP [cytosol] + H+ [cytosol] + Phosphate [cytosol]
   Genes: k141_458_2
   MetaNetX MNXR99513

131. Enterochelin transport2 via ABC system periplasm (FEENTER2tpp)
   ATP [cytosol] + Enterochelin [cytosol] + H2O [cytosol] → ADP [cytosol] + Enterochelin [periplasm] + H+ [cytosol] + Phosphate [cytosol]
   Genes: k141_1320_56 or k141_1592_25
   MetaNetX MNXR99542

132. Enterochelin transport (secretion) (FEENTERtpp)
   Enterochelin [cytosol] + H+ [periplasm] → Enterochelin [periplasm] + H+ [cytosol]
   Genes: k141_1592_338
   Rhea 29435, 29436; MetaNetX MNXR99550

133. FMN transporter, periplasm (FMNt)
   FMN C17H19N4O9P [cytosol] → FMN C17H19N4O9P [periplasm]
   Genes: k141_117_23

134. Fructoselysine transport via proton symport (periplasm) (FRULYSt2pp)
   Fructoselysine [periplasm] + H+ [periplasm] → Fructoselysine [cytosol] + H+ [cytosol]
   MetaNetX MNXR99656

135. D-fructuronate transport via proton symport, reversible (periplasm) (FRUURt2rpp)
   D-Fructuronate [periplasm] + H+ [periplasm] → D-Fructuronate [cytosol] + H+ [cytosol]
   Genes: k141_231_48
   Rhea 28871, 28872; MetaNetX MNXR99658

136. L-fucose transport via proton symport (periplasm) (FUCtpp)
   L-Fucose [periplasm] + H+ [periplasm] → L-Fucose [cytosol] + H+ [cytosol]
   Genes: k141_695_176
   MetaNetX MNXR99703

137. Fumarate transport via proton symport (2 H) (periplasm) (FUMt2_2pp)
   Fumarate [periplasm] + 2 H+ [periplasm] → Fumarate [cytosol] + 2 H+ [cytosol]
   Genes: k141_105_12
   Rhea 29331, 29332; MetaNetX MNXR99711

138. Fumarate transport via proton symport (3 H) (periplasm) (FUMt2_3pp)
   Fumarate [periplasm] + 3 H+ [periplasm] → Fumarate [cytosol] + 3 H+ [cytosol]
   Genes: k141_1073_114 or k141_1592_309 or k141_925_6
   MetaNetX MNXR99712

139. Sn-glycerol-3-phosphocholine transport via ABC system (periplasm) (G3PCabcpp)
   ATP [cytosol] + Sn-Glycero-3-phosphocholine [periplasm] + H2O [cytosol] → ADP [cytosol] + Sn-Glycero-3-phosphocholine [cytosol] + H+ [cytosol] + Phosphate [cytosol]
   Genes: k141_229_76 and k141_229_77 and k141_229_78 and k141_229_79
   MetaNetX MNXR99873

140. Sn-glycerol-3-phosphoethanolamine transport via ABC system (periplasm) (G3PEabcpp)
   ATP [cytosol] + Sn-Glycero-3-phosphoethanolamine [periplasm] + H2O [cytosol] → ADP [cytosol] + Sn-Glycero-3-phosphoethanolamine [cytosol] + H+ [cytosol] + Phosphate [cytosol]
   Genes: k141_229_76 and k141_229_77 and k141_229_78 and k141_229_79
   MetaNetX MNXR99883

141. Sn-glycerol-3-phosphoglycerol transport via ABC system (periplasm) (G3PGabcpp)
   ATP [cytosol] + Glycerophosphoglycerol [periplasm] + H2O [cytosol] → ADP [cytosol] + Glycerophosphoglycerol [cytosol] + H+ [cytosol] + Phosphate [cytosol]
   Genes: k141_229_76 and k141_229_77 and k141_229_78 and k141_229_79
   MetaNetX MNXR99885

142. Sn-glycerol-3-phosphoethanolamine transport via ABC system (periplasm) (G3PIabcpp)
   ATP [cytosol] + Sn-Glycero-3-phospho-1-inositol [periplasm] + H2O [cytosol] → ADP [cytosol] + Sn-Glycero-3-phospho-1-inositol [cytosol] + H+ [cytosol] + Phosphate [cytosol]
   Genes: k141_229_76 and k141_229_77 and k141_229_78 and k141_229_79
   MetaNetX MNXR99887

143. Sn-glycerol-3-phosphoserine transport via ABC system (periplasm) (G3PSabcpp)
   ATP [cytosol] + Glycerophosphoserine [periplasm] + H2O [cytosol] → ADP [cytosol] + Glycerophosphoserine [cytosol] + H+ [cytosol] + Phosphate [cytosol]
   Genes: k141_229_76 and k141_229_77 and k141_229_78 and k141_229_79
   MetaNetX MNXR99892

144. Glucose-6-phosphate transport via phosphate antiport (periplasm) (G6Pt6_2pp)
   D-Glucose 6-phosphate [periplasm] + 2 Phosphate [cytosol] → D-Glucose 6-phosphate [cytosol] + 2 Phosphate [periplasm]
   Genes: k141_203_138
   MetaNetX MNXR99913

145. L-galactonate transport via proton symport (periplasm) (GALCTNLt2pp)
   L-Galactonate [periplasm] + H+ [periplasm] → L-Galactonate [cytosol] + H+ [cytosol]
   Rhea 28823, 28824; MetaNetX MNXR99958

146. D-galactonate transport via proton symport (periplasm) (GALCTNt2pp)
   D-Galactonate [periplasm] + H+ [periplasm] → D-Galactonate [cytosol] + H+ [cytosol]
   Genes: k141_203_160
   Rhea 29835, 29836; MetaNetX MNXR99960

147. D-galactarte transport via proton symport, reversible (periplasm) (GALCTt2rpp)
   D-Galactarate [periplasm] + H+ [periplasm] → D-Galactarate [cytosol] + H+ [cytosol]
   Genes: k141_203_160 or k141_550_14 or k141_695_188 or k141_972_132
   MetaNetX MNXR99962

148. D-galacturonate transport via proton symport, reversible (periplasm) (GALURt2rpp)
   D-Galacturonate [periplasm] + H+ [periplasm] → D-Galacturonate [cytosol] + H+ [cytosol]
   Genes: k141_972_105 or (k141_1073_50 and k141_1649_3)
   MetaNetX MNXR100020

149. D-galactose transport via ABC system (periplasm) (GALabcpp), EC 3.6.3.17
   ATP [cytosol] + D-Galactose [periplasm] + H2O [cytosol] → ADP [cytosol] + D-Galactose [cytosol] + H+ [cytosol] + Phosphate [cytosol]
   Genes: (k141_1073_22 and k141_1073_23 and k141_1073_25) or (k141_770_84 and k141_770_85 and k141_770_86) or (k141_1073_22 and k141_1073_23 and k141_1073_24 and k141_1073_25)
   MetaNetX MNXR100023

150. D-galactose transport in via proton symport (periplasm) (GALt2pp)
   D-Galactose [periplasm] + H+ [periplasm] → D-Galactose [cytosol] + H+ [cytosol]
   Genes: k141_695_27
   Rhea 29019, 29020; MetaNetX MNXR100026

151. D-Glucosamine 6-phosphate transport via phosphate antiport (periplasm) (GAM6Pt6_2pp)
   D-Glucosamine 6-phosphate [periplasm] + 2 Phosphate [cytosol] → D-Glucosamine 6-phosphate [cytosol] + 2 Phosphate [periplasm]
   Genes: k141_203_138
   MetaNetX MNXR100032

152. D-gluconate transport via proton symport, reversible (periplasm) (GLCNt2rpp)
   D-Gluconate [periplasm] + H+ [periplasm] → D-Gluconate [cytosol] + H+ [cytosol]
   Genes: k141_1334_14 or k141_229_110 or k141_229_88 or k141_231_48
   Rhea 28831, 28832; MetaNetX MNXR100209